306537.10 (emmamglass/ProbioticsAndWomensHealth): genome-scale metabolic model of Corynebacterium jeikeium K411
File 306537.10.sbml in the GitHub repository emmamglass/ProbioticsAndWomensHealth.

The model has 1013 reactions, 1081 metabolites and 700 genes. Metabolites by compartment: cytosol 1028, extracellular 53.
The model file names no subsystems; reactions are grouped by the subsystem or pathway that their identifiers have in BiGG, VMH, KEGG or MetaCyc, so a group may be only a fragment of its pathway.

Subsystems (reactions, genes):
- Reactions with no subsystem: 84, 78
- Purine metabolism: 78, 85
- Pyrimidine metabolism: 60, 47
- Exchange and demand reactions: 54, 0
- Transport: 45, 0
- Fatty acid biosynthesis: 34, 16
- Glycolysis / Gluconeogenesis: 28, 31
- Glycine, serine and threonine metabolism: 22, 26
- Porphyrin and chlorophyll metabolism: 21, 27
- Arginine and proline metabolism: 20, 20
- Cysteine and methionine metabolism: 19, 19
- Alanine, aspartate and glutamate metabolism: 17, 21
- Phenylalanine, tyrosine and tryptophan biosynthesis: 17, 19
- Valine, leucine and isoleucine biosynthesis: 17, 9
- Nicotinate and nicotinamide metabolism: 16, 19
- One carbon pool by folate: 15, 12
- Ubiquinone and other terpenoid-quinone biosynthesis: 15, 15
- Fatty acid elongation: 15, 10
- Pentose phosphate pathway: 14, 16
- Phenylalanine metabolism: 14, 21
- Starch and sucrose metabolism: 13, 15
- Folate biosynthesis: 13, 15
- Terpenoid backbone biosynthesis: 12, 11
- Citrate cycle (TCA cycle): 12, 13
- Pantothenate and CoA biosynthesis: 12, 9
- Glycerophospholipid metabolism: 12, 14
- Lysine biosynthesis: 11, 18
- Amino sugar and nucleotide sugar metabolism: 11, 8
- Valine, leucine and isoleucine degradation: 11, 19
- Fatty Acid Degradation: 10, 21
- Histidine metabolism: 10, 12
- Pyruvate metabolism: 9, 15
- Riboflavin metabolism: 9, 8
- Glutathione metabolism: 8, 9
- Galactose metabolism: 8, 8
- Thiamine metabolism: 8, 9
- Carotenoid biosynthesis: 7, 2
- Drug metabolism - other enzymes: 7, 9
- Limonene and pinene degradation: 7, 8
- Benzoate degradation: 7, 8
- Selenocompound metabolism: 7, 18
- Streptomycin biosynthesis: 7, 9
- Fructose and mannose metabolism: 6, 7
- Glycerolipid metabolism: 6, 12
- Aminobenzoate degradation: 6, 6
- Peptidoglycan biosynthesis: 6, 11
- Chlorocyclohexane and chlorobenzene degradation: 6, 2
- beta-Alanine metabolism: 6, 15
- Glucosinolate biosynthesis: 6, 1
- Biosynthesis of unsaturated fatty acids: 5, 5
- Propanoate metabolism: 5, 5
- Sulfur metabolism: 5, 8
- Glyoxylate and dicarboxylate metabolism: 5, 12
- Methane metabolism: 5, 5
- Taurine and hypotaurine metabolism: 4, 4
- Vitamin B6 metabolism: 4, 3
- Nitrogen metabolism: 4, 7
- Chloroalkane and chloroalkene degradation: 4, 5
- Drug metabolism - cytochrome P450: 4, 2
- Steroid hormone biosynthesis: 4, 1
- Arachidonic acid metabolism: 4, 1
- D-Glutamine and D-glutamate metabolism: 3, 5
- Caprolactam degradation: 3, 5
- alpha-Linolenic acid metabolism: 3, 1
- fatty acid beta-oxidation II (peroxisome): 3, 9
- Tryptophan metabolism: 3, 5
- Cyanoamino acid metabolism: 3, 4
- Tyrosine metabolism: 3, 4
- Butanoate metabolism: 3, 2
- Biotin metabolism: 3, 2
- Lipopolysaccharide biosynthesis: 3, 3
- D-Alanine metabolism: 3, 7
- Lysine degradation: 3, 4
- C5-Branched dibasic acid metabolism: 3, 2
- Inositol phosphate metabolism: 2, 2
- Biosynthesis of siderophore group nonribosomal peptides: 2, 2
- Fluorobenzoate degradation: 2, 1
- Toluene degradation: 2, 1
- molybdenum cofactor biosynthesis: 2, 8
- Sphingolipid metabolism: 2, 2
- Naphthalene degradation: 2, 1
- Carbon fixation in photosynthetic organisms: 2, 3
- Geraniol degradation: 2, 4
- Ether lipid metabolism: 2, 2
- Aminoacyl-tRNA biosynthesis: 2, 3
- Phosphonate and phosphinate metabolism: 2, 2
- Pentose and glucuronate interconversions: 2, 2
- Butirosin and neomycin biosynthesis: 2, 2
- Synthesis and degradation of ketone bodies: 2, 3
- Phenylpropanoid biosynthesis: 2, 4
- Ascorbate and aldarate metabolism: 2, 1
- Primary bile acid biosynthesis: 2, 1
- pyoverdine I biosynthesis: 2, 0
- Styrene degradation: 1, 3
- pyruvate fermentation to acetate and lactate I: 1, 4
- superpathway of cytosolic glycolysis (plants), pyruvate dehydrogenase and TCA cycle: 1, 5
- Metabolism of xenobiotics by cytochrome P450: 1, 1
- Retinol metabolism: 1, 1
- enterobacterial common antigen biosynthesis: 1, 1
- Biosynthesis of ansamycins: 1, 2
- unsaturated, even numbered fatty acid beta-oxidation: 1, 4
- cyanate degradation: 1, 3
- N-Glycan biosynthesis: 1, 2
- Biosynthesis of type II polyketide products: 1, 1
- superpathway of seleno-compound metabolism: 1, 1
- methanol oxidation to carbon dioxide: 1, 2
- acetyl-CoA fermentation to butanoate II: 1, 1
- Lipoic acid metabolism: 1, 1
- Carbon fixation pathways in prokaryotes: 1, 1
- Steroid degradation: 1, 1
- phenazine-1-carboxylate biosynthesis: 1, 1
- citrate lyase activation: 1, 1
- iron reduction and absorption: 1, 0
- L-lysine biosynthesis I: 1, 0
- nitrate reduction I (denitrification): 1, 0
- nitrogen fixation I (ferredoxin): 1, 0
- nitrogen fixation II (flavodoxin): 1, 0
- nitrite-dependent anaerobic methane oxidation: 1, 0

Biomass reaction Biomass Reaction: 0.4 Protein biosynthesis + 0.15 RNA transcription + 0.05 DNA replication + 0.05 Lipid + 0.2 Cofactor Pool + 20 H2O + 20 ATP => Biomass + 20 ADP + 20 Phosphate